One subsystem of Model Exported from COBRA Toolbox (hongzhonglu/yeast_GEM_multi_omics_analysis), a genome-scale metabolic model of Saccharomyces cerevisiae S288C: 188 reactions (part 1 of 2).

- inositol-P-ceramide B' (C24) -> 0.910264 inositol-P-ceramide backbone + 0.284483 C18:0 chain + 0.368644 C24:0 chain in the cytoplasm. inositol-P-ceramide B' (C24) [Golgi] SLIME rxn, no gene assigned. pseudo-reaction part of the SLIMEr formalism (PR #112); units in mg/gDWh
- 0.00808584 C16:0 chain + 0.0237302 C16:1 chain + 0.00226632 C18:0 chain + 0.00870664 C18:1 chain -> lipid chain in the cytoplasm. lipid chain pseudoreaction, no gene assigned. pseudo-reaction part of the SLIMEr formalism (PR #112); units in mg/gDWh
- inositol-P-ceramide B' (C26) -> 0.938317 inositol-P-ceramide backbone + 0.284483 C18:0 chain + 0.396698 C26:0 chain in the cytoplasm. inositol-P-ceramide B' (C26) [Golgi] SLIME rxn, no gene assigned. pseudo-reaction part of the SLIMEr formalism (PR #112); units in mg/gDWh
- inositol-P-ceramide C (C24) -> 0.926263 inositol-P-ceramide backbone + 0.284483 C18:0 chain + 0.368644 C24:0 chain in the cytoplasm. inositol-P-ceramide C (C24) [Golgi] SLIME rxn, no gene assigned. pseudo-reaction part of the SLIMEr formalism (PR #112); units in mg/gDWh
- inositol-P-ceramide C (C26) -> 0.954317 inositol-P-ceramide backbone + 0.284483 C18:0 chain + 0.396698 C26:0 chain in the cytoplasm. inositol-P-ceramide C (C26) [Golgi] SLIME rxn, no gene assigned. pseudo-reaction part of the SLIMEr formalism (PR #112); units in mg/gDWh
- inositol-P-ceramide A (C24) -> 0.894264 inositol-P-ceramide backbone + 0.284483 C18:0 chain + 0.368644 C24:0 chain in the cytoplasm. inositol-P-ceramide A (C24) [Golgi] SLIME rxn, no gene assigned. pseudo-reaction part of the SLIMEr formalism (PR #112); units in mg/gDWh
- inositol-P-ceramide A (C26) -> 0.922318 inositol-P-ceramide backbone + 0.284483 C18:0 chain + 0.396698 C26:0 chain in the cytoplasm. inositol-P-ceramide A (C26) [Golgi] SLIME rxn, no gene assigned. pseudo-reaction part of the SLIMEr formalism (PR #112); units in mg/gDWh
- inositol-P-ceramide B (C24) -> 0.910264 inositol-P-ceramide backbone + 0.284483 C18:0 chain + 0.368644 C24:0 chain in the cytoplasm. inositol-P-ceramide B (C24) [Golgi] SLIME rxn, no gene assigned. pseudo-reaction part of the SLIMEr formalism (PR #112); units in mg/gDWh
- inositol-P-ceramide B (C26) -> 0.938317 inositol-P-ceramide backbone + 0.284483 C18:0 chain + 0.396698 C26:0 chain in the cytoplasm. inositol-P-ceramide B (C26) [Golgi] SLIME rxn, no gene assigned. pseudo-reaction part of the SLIMEr formalism (PR #112); units in mg/gDWh
- inositol-P-ceramide D (C24) -> 0.942262 inositol-P-ceramide backbone + 0.284483 C18:0 chain + 0.368644 C24:0 chain in the cytoplasm. inositol-P-ceramide D (C24) [Golgi] SLIME rxn, no gene assigned. pseudo-reaction part of the SLIMEr formalism (PR #112); units in mg/gDWh
- inositol-P-ceramide D (C26) -> 0.970316 inositol-P-ceramide backbone + 0.284483 C18:0 chain + 0.396698 C26:0 chain in the cytoplasm. inositol-P-ceramide D (C26) [Golgi] SLIME rxn, no gene assigned. pseudo-reaction part of the SLIMEr formalism (PR #112); units in mg/gDWh
- inositol phosphomannosylinositol phosphoceramide A (C24) -> 1.29853 inositol phosphomannosylinositol phosphoceramide backbone + 0.284483 C18:0 chain + 0.368644 C24:0 chain in the cytoplasm. inositol phosphomannosylinositol phosphoceramide A (C24) [Golgi] SLIME rxn, no gene assigned. pseudo-reaction part of the SLIMEr formalism (PR #112); units in mg/gDWh
- inositol phosphomannosylinositol phosphoceramide A (C26) -> 1.32658 inositol phosphomannosylinositol phosphoceramide backbone + 0.284483 C18:0 chain + 0.396698 C26:0 chain in the cytoplasm. inositol phosphomannosylinositol phosphoceramide A (C26) [Golgi] SLIME rxn, no gene assigned. pseudo-reaction part of the SLIMEr formalism (PR #112); units in mg/gDWh
- inositol phosphomannosylinositol phosphoceramide B' (C24) -> 1.31453 inositol phosphomannosylinositol phosphoceramide backbone + 0.284483 C18:0 chain + 0.368644 C24:0 chain in the cytoplasm. inositol phosphomannosylinositol phosphoceramide B' (C24) [Golgi] SLIME rxn, no gene assigned. pseudo-reaction part of the SLIMEr formalism (PR #112); units in mg/gDWh
- inositol phosphomannosylinositol phosphoceramide B' (C26) -> 1.34258 inositol phosphomannosylinositol phosphoceramide backbone + 0.284483 C18:0 chain + 0.396698 C26:0 chain in the cytoplasm. inositol phosphomannosylinositol phosphoceramide B' (C26) [Golgi] SLIME rxn, no gene assigned. pseudo-reaction part of the SLIMEr formalism (PR #112); units in mg/gDWh
- inositol phosphomannosylinositol phosphoceramide B (C24) -> 1.31453 inositol phosphomannosylinositol phosphoceramide backbone + 0.284483 C18:0 chain + 0.368644 C24:0 chain in the cytoplasm. inositol phosphomannosylinositol phosphoceramide B (C24) [Golgi] SLIME rxn, no gene assigned. pseudo-reaction part of the SLIMEr formalism (PR #112); units in mg/gDWh
- inositol phosphomannosylinositol phosphoceramide B (C26) -> 1.34258 inositol phosphomannosylinositol phosphoceramide backbone + 0.284483 C18:0 chain + 0.396698 C26:0 chain in the cytoplasm. inositol phosphomannosylinositol phosphoceramide B (C26) [Golgi] SLIME rxn, no gene assigned. pseudo-reaction part of the SLIMEr formalism (PR #112); units in mg/gDWh
- inositol phosphomannosylinositol phosphoceramide C (C24) -> 1.33053 inositol phosphomannosylinositol phosphoceramide backbone + 0.284483 C18:0 chain + 0.368644 C24:0 chain in the cytoplasm. inositol phosphomannosylinositol phosphoceramide C (C24) [Golgi] SLIME rxn, no gene assigned. pseudo-reaction part of the SLIMEr formalism (PR #112); units in mg/gDWh
- inositol phosphomannosylinositol phosphoceramide C (C26) -> 1.35858 inositol phosphomannosylinositol phosphoceramide backbone + 0.284483 C18:0 chain + 0.396698 C26:0 chain in the cytoplasm. inositol phosphomannosylinositol phosphoceramide C (C26) [Golgi] SLIME rxn, no gene assigned. pseudo-reaction part of the SLIMEr formalism (PR #112); units in mg/gDWh
- inositol phosphomannosylinositol phosphoceramide D (C24) -> 1.34653 inositol phosphomannosylinositol phosphoceramide backbone + 0.284483 C18:0 chain + 0.368644 C24:0 chain in the cytoplasm. inositol phosphomannosylinositol phosphoceramide D (C24) [Golgi] SLIME rxn, no gene assigned. pseudo-reaction part of the SLIMEr formalism (PR #112); units in mg/gDWh
- inositol phosphomannosylinositol phosphoceramide D (C26) -> 1.37458 inositol phosphomannosylinositol phosphoceramide backbone + 0.284483 C18:0 chain + 0.396698 C26:0 chain in the cytoplasm. inositol phosphomannosylinositol phosphoceramide D (C26) [Golgi] SLIME rxn, no gene assigned. pseudo-reaction part of the SLIMEr formalism (PR #112); units in mg/gDWh
- mannosylinositol phosphorylceramide B' (C24) -> 1.07241 mannosylinositol phosphorylceramide backbone + 0.284483 C18:0 chain + 0.368644 C24:0 chain in the cytoplasm. mannosylinositol phosphorylceramide B' (C24) [Golgi] SLIME rxn, no gene assigned. pseudo-reaction part of the SLIMEr formalism (PR #112); units in mg/gDWh
- mannosylinositol phosphorylceramide B' (C26) -> 1.10046 mannosylinositol phosphorylceramide backbone + 0.284483 C18:0 chain + 0.396698 C26:0 chain in the cytoplasm. mannosylinositol phosphorylceramide B' (C26) [Golgi] SLIME rxn, no gene assigned. pseudo-reaction part of the SLIMEr formalism (PR #112); units in mg/gDWh
- mannosylinositol phosphorylceramide C (C24) -> 1.08841 mannosylinositol phosphorylceramide backbone + 0.284483 C18:0 chain + 0.368644 C24:0 chain in the cytoplasm. mannosylinositol phosphorylceramide C (C24) [Golgi] SLIME rxn, no gene assigned. pseudo-reaction part of the SLIMEr formalism (PR #112); units in mg/gDWh
- mannosylinositol phosphorylceramide C (C26) -> 1.11646 mannosylinositol phosphorylceramide backbone + 0.284483 C18:0 chain + 0.396698 C26:0 chain in the cytoplasm. mannosylinositol phosphorylceramide C (C26) [Golgi] SLIME rxn, no gene assigned. pseudo-reaction part of the SLIMEr formalism (PR #112); units in mg/gDWh
- mannosylinositol phosphorylceramide A (C24) -> 1.05641 mannosylinositol phosphorylceramide backbone + 0.284483 C18:0 chain + 0.368644 C24:0 chain in the cytoplasm. mannosylinositol phosphorylceramide A (C24) [Golgi] SLIME rxn, no gene assigned. pseudo-reaction part of the SLIMEr formalism (PR #112); units in mg/gDWh
- mannosylinositol phosphorylceramide A (C26) -> 1.08446 mannosylinositol phosphorylceramide backbone + 0.284483 C18:0 chain + 0.396698 C26:0 chain in the cytoplasm. mannosylinositol phosphorylceramide A (C26) [Golgi] SLIME rxn, no gene assigned. pseudo-reaction part of the SLIMEr formalism (PR #112); units in mg/gDWh
- mannosylinositol phosphorylceramide B (C24) -> 1.07241 mannosylinositol phosphorylceramide backbone + 0.284483 C18:0 chain + 0.368644 C24:0 chain in the cytoplasm. mannosylinositol phosphorylceramide B (C24) [Golgi] SLIME rxn, no gene assigned. pseudo-reaction part of the SLIMEr formalism (PR #112); units in mg/gDWh
- mannosylinositol phosphorylceramide B (C26) -> 1.10046 mannosylinositol phosphorylceramide backbone + 0.284483 C18:0 chain + 0.396698 C26:0 chain in the cytoplasm. mannosylinositol phosphorylceramide B (C26) [Golgi] SLIME rxn, no gene assigned. pseudo-reaction part of the SLIMEr formalism (PR #112); units in mg/gDWh
- mannosylinositol phosphorylceramide D (C24) -> 1.1044 mannosylinositol phosphorylceramide backbone + 0.284483 C18:0 chain + 0.368644 C24:0 chain in the cytoplasm. mannosylinositol phosphorylceramide D (C24) [Golgi] SLIME rxn, no gene assigned. pseudo-reaction part of the SLIMEr formalism (PR #112); units in mg/gDWh
- mannosylinositol phosphorylceramide D (C26) -> 1.13246 mannosylinositol phosphorylceramide backbone + 0.284483 C18:0 chain + 0.396698 C26:0 chain in the cytoplasm. mannosylinositol phosphorylceramide D (C26) [Golgi] SLIME rxn, no gene assigned. pseudo-reaction part of the SLIMEr formalism (PR #112); units in mg/gDWh
- 1-phosphatidyl-1D-myo-inositol (1-16:0, 2-16:1) -> 0.809028 1-phosphatidyl-1D-myo-inositol backbone + 0.256429 C16:0 chain + 0.254413 C16:1 chain in the cytoplasm. 1-phosphatidyl-1D-myo-inositol (1-16:0, 2-16:1) [cytoplasm] SLIME rxn, no gene assigned. pseudo-reaction part of the SLIMEr formalism (PR #112); units in mg/gDWh
- 0.0069103 1-phosphatidyl-1D-myo-inositol backbone + 0.0265829 ergosterol + 0.0068058 ergosterol ester backbone + 0.0014801 fatty acid backbone + 0.0059508 phosphatidyl-L-serine backbone + 0.025783 phosphatidylcholine backbone + 0.0069293 phosphatidylethanolamine backbone + 0.0068571 triglyceride backbone -> lipid backbone in the cytoplasm. lipid backbone pseudoreaction, no gene assigned. pseudo-reaction part of the SLIMEr formalism (PR #112); units in mg/gDWh
- 1-phosphatidyl-1D-myo-inositol (1-16:1, 2-16:1) -> 0.807012 1-phosphatidyl-1D-myo-inositol backbone + 0.508826 C16:1 chain in the cytoplasm. 1-phosphatidyl-1D-myo-inositol (1-16:1, 2-16:1) [cytoplasm] SLIME rxn, no gene assigned. pseudo-reaction part of the SLIMEr formalism (PR #112); units in mg/gDWh
- 1-phosphatidyl-1D-myo-inositol (1-18:0, 2-16:1) -> 0.837082 1-phosphatidyl-1D-myo-inositol backbone + 0.254413 C16:1 chain + 0.284483 C18:0 chain in the cytoplasm. 1-phosphatidyl-1D-myo-inositol (1-18:0, 2-16:1) [cytoplasm] SLIME rxn, no gene assigned. pseudo-reaction part of the SLIMEr formalism (PR #112); units in mg/gDWh
- 1-phosphatidyl-1D-myo-inositol (1-18:1, 2-16:1) -> 0.835066 1-phosphatidyl-1D-myo-inositol backbone + 0.254413 C16:1 chain + 0.282467 C18:1 chain in the cytoplasm. 1-phosphatidyl-1D-myo-inositol (1-18:1, 2-16:1) [cytoplasm] SLIME rxn, no gene assigned. pseudo-reaction part of the SLIMEr formalism (PR #112); units in mg/gDWh
- 1-phosphatidyl-1D-myo-inositol (1-16:0, 2-18:1) -> 0.837082 1-phosphatidyl-1D-myo-inositol backbone + 0.256429 C16:0 chain + 0.282467 C18:1 chain in the cytoplasm. 1-phosphatidyl-1D-myo-inositol (1-16:0, 2-18:1) [cytoplasm] SLIME rxn, no gene assigned. pseudo-reaction part of the SLIMEr formalism (PR #112); units in mg/gDWh
- 1-phosphatidyl-1D-myo-inositol (1-16:1, 2-18:1) -> 0.835066 1-phosphatidyl-1D-myo-inositol backbone + 0.254413 C16:1 chain + 0.282467 C18:1 chain in the cytoplasm. 1-phosphatidyl-1D-myo-inositol (1-16:1, 2-18:1) [cytoplasm] SLIME rxn, no gene assigned. pseudo-reaction part of the SLIMEr formalism (PR #112); units in mg/gDWh
- 1-phosphatidyl-1D-myo-inositol (1-18:0, 2-18:1) -> 0.865136 1-phosphatidyl-1D-myo-inositol backbone + 0.284483 C18:0 chain + 0.282467 C18:1 chain in the cytoplasm. 1-phosphatidyl-1D-myo-inositol (1-18:0, 2-18:1) [cytoplasm] SLIME rxn, no gene assigned. pseudo-reaction part of the SLIMEr formalism (PR #112); units in mg/gDWh
- 1-phosphatidyl-1D-myo-inositol (1-18:1, 2-18:1) -> 0.86312 1-phosphatidyl-1D-myo-inositol backbone + 0.564934 C18:1 chain in the cytoplasm. 1-phosphatidyl-1D-myo-inositol (1-18:1, 2-18:1) [cytoplasm] SLIME rxn, no gene assigned. pseudo-reaction part of the SLIMEr formalism (PR #112); units in mg/gDWh
- ergosteryl palmitoleate -> 0.633054 ergosterol ester backbone + 0.254413 C16:1 chain in the cytoplasm. ergosteryl palmitoleate [endoplasmic reticulum membrane] SLIME rxn, no gene assigned. pseudo-reaction part of the SLIMEr formalism (PR #112); units in mg/gDWh
- ergosteryl oleate -> 0.661108 ergosterol ester backbone + 0.282467 C18:1 chain in the cytoplasm. ergosteryl oleate [endoplasmic reticulum membrane] SLIME rxn, no gene assigned. pseudo-reaction part of the SLIMEr formalism (PR #112); units in mg/gDWh
- palmitate -> 0.255421 fatty acid backbone + 0.256429 C16:0 chain in the cytoplasm. palmitate [cytoplasm] SLIME rxn, no gene assigned. pseudo-reaction part of the SLIMEr formalism (PR #112); units in mg/gDWh
- palmitoleate -> 0.253405 fatty acid backbone + 0.254413 C16:1 chain in the cytoplasm. palmitoleate [cytoplasm] SLIME rxn, no gene assigned. pseudo-reaction part of the SLIMEr formalism (PR #112); units in mg/gDWh
- stearate -> 0.283475 fatty acid backbone + 0.284483 C18:0 chain in the cytoplasm. stearate [cytoplasm] SLIME rxn, no gene assigned. pseudo-reaction part of the SLIMEr formalism (PR #112); units in mg/gDWh
- oleate -> 0.281459 fatty acid backbone + 0.282467 C18:1 chain in the cytoplasm. oleate [cytoplasm] SLIME rxn, no gene assigned. pseudo-reaction part of the SLIMEr formalism (PR #112); units in mg/gDWh
- phosphatidyl-L-serine (1-16:0, 2-16:1) -> 0.733964 phosphatidyl-L-serine backbone + 0.256429 C16:0 chain + 0.254413 C16:1 chain in the cytoplasm. phosphatidyl-L-serine (1-16:0, 2-16:1) [endoplasmic reticulum membrane] SLIME rxn, no gene assigned. pseudo-reaction part of the SLIMEr formalism (PR #112); units in mg/gDWh
- phosphatidyl-L-serine (1-16:1, 2-16:1) -> 0.731948 phosphatidyl-L-serine backbone + 0.508826 C16:1 chain in the cytoplasm. phosphatidyl-L-serine (1-16:1, 2-16:1) [endoplasmic reticulum membrane] SLIME rxn, no gene assigned. pseudo-reaction part of the SLIMEr formalism (PR #112); units in mg/gDWh
- phosphatidyl-L-serine (1-18:0, 2-16:1) -> 0.762018 phosphatidyl-L-serine backbone + 0.254413 C16:1 chain + 0.284483 C18:0 chain in the cytoplasm. phosphatidyl-L-serine (1-18:0, 2-16:1) [endoplasmic reticulum membrane] SLIME rxn, no gene assigned. pseudo-reaction part of the SLIMEr formalism (PR #112); units in mg/gDWh
- phosphatidyl-L-serine (1-18:1, 2-16:1) -> 0.760002 phosphatidyl-L-serine backbone + 0.254413 C16:1 chain + 0.282467 C18:1 chain in the cytoplasm. phosphatidyl-L-serine (1-18:1, 2-16:1) [endoplasmic reticulum membrane] SLIME rxn, no gene assigned. pseudo-reaction part of the SLIMEr formalism (PR #112); units in mg/gDWh
- phosphatidyl-L-serine (1-16:0, 2-18:1) -> 0.762018 phosphatidyl-L-serine backbone + 0.256429 C16:0 chain + 0.282467 C18:1 chain in the cytoplasm. phosphatidyl-L-serine (1-16:0, 2-18:1) [endoplasmic reticulum membrane] SLIME rxn, no gene assigned. pseudo-reaction part of the SLIMEr formalism (PR #112); units in mg/gDWh
- phosphatidyl-L-serine (1-16:1, 2-18:1) -> 0.760002 phosphatidyl-L-serine backbone + 0.254413 C16:1 chain + 0.282467 C18:1 chain in the cytoplasm. phosphatidyl-L-serine (1-16:1, 2-18:1) [endoplasmic reticulum membrane] SLIME rxn, no gene assigned. pseudo-reaction part of the SLIMEr formalism (PR #112); units in mg/gDWh
- phosphatidyl-L-serine (1-18:0, 2-18:1) -> 0.790072 phosphatidyl-L-serine backbone + 0.284483 C18:0 chain + 0.282467 C18:1 chain in the cytoplasm. phosphatidyl-L-serine (1-18:0, 2-18:1) [endoplasmic reticulum membrane] SLIME rxn, no gene assigned. pseudo-reaction part of the SLIMEr formalism (PR #112); units in mg/gDWh
- phosphatidyl-L-serine (1-18:1, 2-18:1) -> 0.788056 phosphatidyl-L-serine backbone + 0.564934 C18:1 chain in the cytoplasm. phosphatidyl-L-serine (1-18:1, 2-18:1) [endoplasmic reticulum membrane] SLIME rxn, no gene assigned. pseudo-reaction part of the SLIMEr formalism (PR #112); units in mg/gDWh
- phosphatidylcholine (1-16:0, 2-16:1) -> 0.732035 phosphatidylcholine backbone + 0.256429 C16:0 chain + 0.254413 C16:1 chain in the cytoplasm. phosphatidylcholine (1-16:0, 2-16:1) [endoplasmic reticulum membrane] SLIME rxn, no gene assigned. pseudo-reaction part of the SLIMEr formalism (PR #112); units in mg/gDWh
- phosphatidylcholine (1-16:1, 2-16:1) -> 0.730019 phosphatidylcholine backbone + 0.508826 C16:1 chain in the cytoplasm. phosphatidylcholine (1-16:1, 2-16:1) [endoplasmic reticulum membrane] SLIME rxn, no gene assigned. pseudo-reaction part of the SLIMEr formalism (PR #112); units in mg/gDWh
- phosphatidylcholine (1-18:0, 2-16:1) -> 0.744089 phosphatidylcholine backbone + 0.254413 C16:1 chain + 0.284483 C18:0 chain in the cytoplasm. phosphatidylcholine (1-18:0, 2-16:1) [endoplasmic reticulum membrane] SLIME rxn, no gene assigned. pseudo-reaction part of the SLIMEr formalism (PR #112); units in mg/gDWh
- phosphatidylcholine (1-18:1, 2-16:1) -> 0.742074 phosphatidylcholine backbone + 0.254413 C16:1 chain + 0.282467 C18:1 chain in the cytoplasm. phosphatidylcholine (1-18:1, 2-16:1) [endoplasmic reticulum membrane] SLIME rxn, no gene assigned. pseudo-reaction part of the SLIMEr formalism (PR #112); units in mg/gDWh
- phosphatidylcholine (1-16:0, 2-18:1) -> 0.760089 phosphatidylcholine backbone + 0.256429 C16:0 chain + 0.282467 C18:1 chain in the cytoplasm. phosphatidylcholine (1-16:0, 2-18:1) [endoplasmic reticulum membrane] SLIME rxn, no gene assigned. pseudo-reaction part of the SLIMEr formalism (PR #112); units in mg/gDWh
- phosphatidylcholine (1-16:1, 2-18:1) -> 0.758073 phosphatidylcholine backbone + 0.254413 C16:1 chain + 0.282467 C18:1 chain in the cytoplasm. phosphatidylcholine (1-16:1, 2-18:1) [endoplasmic reticulum membrane] SLIME rxn, no gene assigned. pseudo-reaction part of the SLIMEr formalism (PR #112); units in mg/gDWh
- phosphatidylcholine (1-18:0, 2-18:1) -> 0.772143 phosphatidylcholine backbone + 0.284483 C18:0 chain + 0.282467 C18:1 chain in the cytoplasm. phosphatidylcholine (1-18:0, 2-18:1) [endoplasmic reticulum membrane] SLIME rxn, no gene assigned. pseudo-reaction part of the SLIMEr formalism (PR #112); units in mg/gDWh
- phosphatidylcholine (1-18:1, 2-18:1) -> 0.770127 phosphatidylcholine backbone + 0.564934 C18:1 chain in the cytoplasm. phosphatidylcholine (1-18:1, 2-18:1) [endoplasmic reticulum membrane] SLIME rxn, no gene assigned. pseudo-reaction part of the SLIMEr formalism (PR #112); units in mg/gDWh
- phosphatidylethanolamine (1-16:0, 2-16:1) -> 0.689954 phosphatidylethanolamine backbone + 0.256429 C16:0 chain + 0.254413 C16:1 chain in the cytoplasm. phosphatidylethanolamine (1-16:0, 2-16:1) [endoplasmic reticulum membrane] SLIME rxn, no gene assigned. pseudo-reaction part of the SLIMEr formalism (PR #112); units in mg/gDWh
- phosphatidylethanolamine (1-16:1, 2-16:1) -> 0.687939 phosphatidylethanolamine backbone + 0.508826 C16:1 chain in the cytoplasm. phosphatidylethanolamine (1-16:1, 2-16:1) [endoplasmic reticulum membrane] SLIME rxn, no gene assigned. pseudo-reaction part of the SLIMEr formalism (PR #112); units in mg/gDWh
- phosphatidylethanolamine (1-18:0, 2-16:1) -> 0.718008 phosphatidylethanolamine backbone + 0.254413 C16:1 chain + 0.284483 C18:0 chain in the cytoplasm. phosphatidylethanolamine (1-18:0, 2-16:1) [endoplasmic reticulum membrane] SLIME rxn, no gene assigned. pseudo-reaction part of the SLIMEr formalism (PR #112); units in mg/gDWh
- phosphatidylethanolamine (1-18:1, 2-16:1) -> 0.715992 phosphatidylethanolamine backbone + 0.254413 C16:1 chain + 0.282467 C18:1 chain in the cytoplasm. phosphatidylethanolamine (1-18:1, 2-16:1) [endoplasmic reticulum membrane] SLIME rxn, no gene assigned. pseudo-reaction part of the SLIMEr formalism (PR #112); units in mg/gDWh
- phosphatidylethanolamine (1-16:0, 2-18:1) -> 0.718008 phosphatidylethanolamine backbone + 0.256429 C16:0 chain + 0.282467 C18:1 chain in the cytoplasm. phosphatidylethanolamine (1-16:0, 2-18:1) [endoplasmic reticulum membrane] SLIME rxn, no gene assigned. pseudo-reaction part of the SLIMEr formalism (PR #112); units in mg/gDWh
- phosphatidylethanolamine (1-16:1, 2-18:1) -> 0.715992 phosphatidylethanolamine backbone + 0.254413 C16:1 chain + 0.282467 C18:1 chain in the cytoplasm. phosphatidylethanolamine (1-16:1, 2-18:1) [endoplasmic reticulum membrane] SLIME rxn, no gene assigned. pseudo-reaction part of the SLIMEr formalism (PR #112); units in mg/gDWh
- phosphatidylethanolamine (1-18:0, 2-18:1) -> 0.746062 phosphatidylethanolamine backbone + 0.284483 C18:0 chain + 0.282467 C18:1 chain in the cytoplasm. phosphatidylethanolamine (1-18:0, 2-18:1) [endoplasmic reticulum membrane] SLIME rxn, no gene assigned. pseudo-reaction part of the SLIMEr formalism (PR #112); units in mg/gDWh
- phosphatidylethanolamine (1-18:1, 2-18:1) -> 0.744046 phosphatidylethanolamine backbone + 0.564934 C18:1 chain in the cytoplasm. phosphatidylethanolamine (1-18:1, 2-18:1) [endoplasmic reticulum membrane] SLIME rxn, no gene assigned. pseudo-reaction part of the SLIMEr formalism (PR #112); units in mg/gDWh
- triglyceride (1-16:0, 2-16:1, 3-16:0) -> 0.80532 triglyceride backbone + 0.512858 C16:0 chain + 0.254413 C16:1 chain in the cytoplasm. triglyceride (1-16:0, 2-16:1, 3-16:0) [endoplasmic reticulum membrane] SLIME rxn, no gene assigned. pseudo-reaction part of the SLIMEr formalism (PR #112); units in mg/gDWh
- triglyceride (1-16:0, 2-18:1, 3-16:0) -> 0.833373 triglyceride backbone + 0.512858 C16:0 chain + 0.282467 C18:1 chain in the cytoplasm. triglyceride (1-16:0, 2-18:1, 3-16:0) [endoplasmic reticulum membrane] SLIME rxn, no gene assigned. pseudo-reaction part of the SLIMEr formalism (PR #112); units in mg/gDWh
- triglyceride (1-16:1, 2-16:1, 3-16:0) -> 0.803304 triglyceride backbone + 0.256429 C16:0 chain + 0.508826 C16:1 chain in the cytoplasm. triglyceride (1-16:1, 2-16:1, 3-16:0) [endoplasmic reticulum membrane] SLIME rxn, no gene assigned. pseudo-reaction part of the SLIMEr formalism (PR #112); units in mg/gDWh
- triglyceride (1-16:1, 2-18:1, 3-16:0) -> 0.831358 triglyceride backbone + 0.256429 C16:0 chain + 0.254413 C16:1 chain + 0.282467 C18:1 chain in the cytoplasm. triglyceride (1-16:1, 2-18:1, 3-16:0) [endoplasmic reticulum membrane] SLIME rxn, no gene assigned. pseudo-reaction part of the SLIMEr formalism (PR #112); units in mg/gDWh
- triglyceride (1-18:0, 2-16:1, 3-16:0) -> 0.833373 triglyceride backbone + 0.256429 C16:0 chain + 0.254413 C16:1 chain + 0.284483 C18:0 chain in the cytoplasm. triglyceride (1-18:0, 2-16:1, 3-16:0) [endoplasmic reticulum membrane] SLIME rxn, no gene assigned. pseudo-reaction part of the SLIMEr formalism (PR #112); units in mg/gDWh
- triglyceride (1-18:0, 2-18:1, 3-16:0) -> 0.861427 triglyceride backbone + 0.256429 C16:0 chain + 0.284483 C18:0 chain + 0.282467 C18:1 chain in the cytoplasm. triglyceride (1-18:0, 2-18:1, 3-16:0) [endoplasmic reticulum membrane] SLIME rxn, no gene assigned. pseudo-reaction part of the SLIMEr formalism (PR #112); units in mg/gDWh
- triglyceride (1-18:1, 2-16:1, 3-16:0) -> 0.831358 triglyceride backbone + 0.256429 C16:0 chain + 0.254413 C16:1 chain + 0.282467 C18:1 chain in the cytoplasm. triglyceride (1-18:1, 2-16:1, 3-16:0) [endoplasmic reticulum membrane] SLIME rxn, no gene assigned. pseudo-reaction part of the SLIMEr formalism (PR #112); units in mg/gDWh
- triglyceride (1-18:1, 2-18:1, 3-16:0) -> 0.859411 triglyceride backbone + 0.256429 C16:0 chain + 0.564934 C18:1 chain in the cytoplasm. triglyceride (1-18:1, 2-18:1, 3-16:0) [endoplasmic reticulum membrane] SLIME rxn, no gene assigned. pseudo-reaction part of the SLIMEr formalism (PR #112); units in mg/gDWh
- triglyceride (1-16:0, 2-16:1, 3-16:1) -> 0.803304 triglyceride backbone + 0.256429 C16:0 chain + 0.508826 C16:1 chain in the cytoplasm. triglyceride (1-16:0, 2-16:1, 3-16:1) [endoplasmic reticulum membrane] SLIME rxn, no gene assigned. pseudo-reaction part of the SLIMEr formalism (PR #112); units in mg/gDWh
- triglyceride (1-16:0, 2-18:1, 3-16:1) -> 0.831358 triglyceride backbone + 0.256429 C16:0 chain + 0.254413 C16:1 chain + 0.282467 C18:1 chain in the cytoplasm. triglyceride (1-16:0, 2-18:1, 3-16:1) [endoplasmic reticulum membrane] SLIME rxn, no gene assigned. pseudo-reaction part of the SLIMEr formalism (PR #112); units in mg/gDWh
- triglyceride (1-16:1, 2-16:1, 3-16:1) -> 0.801288 triglyceride backbone + 0.763239 C16:1 chain in the cytoplasm. triglyceride (1-16:1, 2-16:1, 3-16:1) [endoplasmic reticulum membrane] SLIME rxn, no gene assigned. pseudo-reaction part of the SLIMEr formalism (PR #112); units in mg/gDWh
- triglyceride (1-16:1, 2-18:1, 3-16:1) -> 0.829342 triglyceride backbone + 0.508826 C16:1 chain + 0.282467 C18:1 chain in the cytoplasm. triglyceride (1-16:1, 2-18:1, 3-16:1) [endoplasmic reticulum membrane] SLIME rxn, no gene assigned. pseudo-reaction part of the SLIMEr formalism (PR #112); units in mg/gDWh
- triglyceride (1-18:0, 2-16:1, 3-16:1) -> 0.831358 triglyceride backbone + 0.508826 C16:1 chain + 0.284483 C18:0 chain in the cytoplasm. triglyceride (1-18:0, 2-16:1, 3-16:1) [endoplasmic reticulum membrane] SLIME rxn, no gene assigned. pseudo-reaction part of the SLIMEr formalism (PR #112); units in mg/gDWh
- triglyceride (1-18:0, 2-18:1, 3-16:1) -> 0.859411 triglyceride backbone + 0.254413 C16:1 chain + 0.284483 C18:0 chain + 0.282467 C18:1 chain in the cytoplasm. triglyceride (1-18:0, 2-18:1, 3-16:1) [endoplasmic reticulum membrane] SLIME rxn, no gene assigned. pseudo-reaction part of the SLIMEr formalism (PR #112); units in mg/gDWh
- triglyceride (1-18:1, 2-16:1, 3-16:1) -> 0.829342 triglyceride backbone + 0.508826 C16:1 chain + 0.282467 C18:1 chain in the cytoplasm. triglyceride (1-18:1, 2-16:1, 3-16:1) [endoplasmic reticulum membrane] SLIME rxn, no gene assigned. pseudo-reaction part of the SLIMEr formalism (PR #112); units in mg/gDWh
- triglyceride (1-18:1, 2-18:1, 3-16:1) -> 0.857395 triglyceride backbone + 0.254413 C16:1 chain + 0.564934 C18:1 chain in the cytoplasm. triglyceride (1-18:1, 2-18:1, 3-16:1) [endoplasmic reticulum membrane] SLIME rxn, no gene assigned. pseudo-reaction part of the SLIMEr formalism (PR #112); units in mg/gDWh
- triglyceride (1-16:0, 2-16:1, 3-18:0) -> 0.833373 triglyceride backbone + 0.256429 C16:0 chain + 0.254413 C16:1 chain + 0.284483 C18:0 chain in the cytoplasm. triglyceride (1-16:0, 2-16:1, 3-18:0) [endoplasmic reticulum membrane] SLIME rxn, no gene assigned. pseudo-reaction part of the SLIMEr formalism (PR #112); units in mg/gDWh
- triglyceride (1-16:0, 2-18:1, 3-18:0) -> 0.861427 triglyceride backbone + 0.256429 C16:0 chain + 0.284483 C18:0 chain + 0.282467 C18:1 chain in the cytoplasm. triglyceride (1-16:0, 2-18:1, 3-18:0) [endoplasmic reticulum membrane] SLIME rxn, no gene assigned. pseudo-reaction part of the SLIMEr formalism (PR #112); units in mg/gDWh
- triglyceride (1-16:1, 2-16:1, 3-18:0) -> 0.831358 triglyceride backbone + 0.508826 C16:1 chain + 0.284483 C18:0 chain in the cytoplasm. triglyceride (1-16:1, 2-16:1, 3-18:0) [endoplasmic reticulum membrane] SLIME rxn, no gene assigned. pseudo-reaction part of the SLIMEr formalism (PR #112); units in mg/gDWh
- triglyceride (1-16:1, 2-18:1, 3-18:0) -> 0.859411 triglyceride backbone + 0.254413 C16:1 chain + 0.284483 C18:0 chain + 0.282467 C18:1 chain in the cytoplasm. triglyceride (1-16:1, 2-18:1, 3-18:0) [endoplasmic reticulum membrane] SLIME rxn, no gene assigned. pseudo-reaction part of the SLIMEr formalism (PR #112); units in mg/gDWh
- triglyceride (1-18:0, 2-16:1, 3-18:0) -> 0.861427 triglyceride backbone + 0.254413 C16:1 chain + 0.568965 C18:0 chain in the cytoplasm. triglyceride (1-18:0, 2-16:1, 3-18:0) [endoplasmic reticulum membrane] SLIME rxn, no gene assigned. pseudo-reaction part of the SLIMEr formalism (PR #112); units in mg/gDWh
- triglyceride (1-18:0, 2-18:1, 3-18:0) -> 0.889481 triglyceride backbone + 0.568965 C18:0 chain + 0.282467 C18:1 chain in the cytoplasm. triglyceride (1-18:0, 2-18:1, 3-18:0) [endoplasmic reticulum membrane] SLIME rxn, no gene assigned. pseudo-reaction part of the SLIMEr formalism (PR #112); units in mg/gDWh
- triglyceride (1-18:1, 2-16:1, 3-18:0) -> 0.859411 triglyceride backbone + 0.254413 C16:1 chain + 0.284483 C18:0 chain + 0.282467 C18:1 chain in the cytoplasm. triglyceride (1-18:1, 2-16:1, 3-18:0) [endoplasmic reticulum membrane] SLIME rxn, no gene assigned. pseudo-reaction part of the SLIMEr formalism (PR #112); units in mg/gDWh

Subsystem: SLIME reaction